Terpenoid backbone biosynthesis in Rickettsia prowazekii str. Katsinyian
Subsystem of Path2Models BMID000000141703, a genome-scale metabolic model of Rickettsia prowazekii str. Katsinyian. It holds 4 reactions and 4 genes.
The model assigns no subsystems; reactions are grouped by the KEGG pathway of their KEGG reaction, so a group may be only a fragment of its pathway. Arrows are two-way because the pipeline did not curate directions.

- CoA + acetoacetyl-CoA(4-) <=> 2 acetyl-CoA(4-) in the intracellular. Acetyl-CoA:acetyl-CoA C-acetyltransferase (EC 2.3.1.16, 2.3.1.9), encoded by M9Y_03570.
- Dimethylallyl diphosphate <=> Isopentenyl diphosphate in the intracellular. Isopentenyl-diphosphate delta3-delta2-isomerase (EC 5.3.3.2), encoded by M9Y_02205.
- Farnesyl diphosphate + 8 Isopentenyl diphosphate <=> 8 diphosphate(3-) + Undecaprenyl diphosphate in the intracellular. (2E,6E)-farnesyl-diphosphate:isopentenyl-diphosphate cistransferase (adding 8 isopentenyl units) (EC 2.5.1.31), encoded by M9Y_02070.
- Farnesyl diphosphate + 5 Isopentenyl diphosphate <=> 5 diphosphate(3-) + all-trans-Octaprenyl diphosphate in the intracellular. (2E,6E)-farnesyl-diphosphate:isopentenyl-diphosphate farnesyltranstransferase (adding 5 isopentenyl units) (EC 2.5.1.90), encoded by M9Y_02330.